Lysine biosynthesis - Methylobacterium sp. XJLW
KEGG pathway metx00300
Organism: Methylobacterium sp. XJLW (Prokaryotes > Bacteria > Alphaproteobacteria > Methylobacterium)
The steps and any description are KEGG's general ones. This genome's genes are matched to them by orthology.
Only part of this genome's gene assignments is listed here.
Class: Metabolism > Amino acid metabolism

[Reactions]
* N-Succinyl-2-L-amino-6-oxoheptanedioate <=> N-Succinyl-LL-2,6-diaminoheptanedioate. N-Succinyl-LL-2,6-diaminoheptanedioate + 2-Oxoglutarate <=> N-Succinyl-2-L-amino-6-oxoheptanedioate + L-Glutamate (R04475, EC 2.6.1.17). Catalysed by acetylornithine/N-succinyldiaminopimelate aminotransferase: A3862_19190.

[Modules complete in this genome]
* Lysine biosynthesis, succinyl-DAP pathway, aspartate => lysine (M00016)
